Pathway: Citrate cycle (TCA cycle) - Escherichia coli O104:H4 2009EL-2071 (EAEC)
KEGG pathway eso00020
Organism: Escherichia coli O104:H4 2009EL-2071 (EAEC) (Prokaryotes > Bacteria > Enterobacteria > Escherichia)
Derived from the reference map by orthology, which does not show that the pathway is active here.
Class: Metabolism > Carbohydrate metabolism

The citrate cycle (TCA cycle, Krebs cycle) is an important aerobic pathway for the final steps of the oxidation of carbohydrates and fatty acids. The cycle starts with acetyl-CoA, the activated form of acetate, derived from glycolysis and pyruvate oxidation for carbohydrates and from beta oxidation of fatty acids. The two-carbon acetyl group in acetyl-CoA is transferred to the four-carbon compound of oxaloacetate to form the six-carbon compound of citrate. In a series of reactions two carbons in citrate are oxidized to CO2 and the reaction pathway supplies NADH for use in the oxidative phosphorylation and other metabolic processes. The pathway also supplies important precursor metabolites including 2-oxoglutarate. At the end of the cycle the remaining four-carbon part is transformed back to oxaloacetate. According to the genome sequence data, many organisms seem to lack genes for the full cycle, but contain genes for specific segments.

## Citrate cycle (TCA cycle, Krebs cycle) (module M00009, complete in this genome)
1. Acetyl-CoA + Oxaloacetate <=> Citrate. Citrate + CoA <=> Acetyl-CoA + H2O + Oxaloacetate (R00351, EC 2.3.3.1). Catalysed by citrate synthase: gltA (O3O_07250).
2. Citrate <=> Isocitrate. Citrate <=> cis-Aconitate + H2O (R01325, EC 4.2.1.3). Catalysed by aconitate hydratase: O3O_07475, O3O_11670; aconitate hydratase 2 / 2-methylisocitrate dehydratase: O3O_04410. Then: Isocitrate <=> cis-Aconitate + H2O (R01900, EC 4.2.1.3). Catalysed by aconitate hydratase: O3O_07475, O3O_11670; aconitate hydratase 2 / 2-methylisocitrate dehydratase: O3O_04410. Alternatively: Citrate <=> Isocitrate (R01324, EC 4.2.1.3). Catalysed by aconitate hydratase: O3O_07475, O3O_11670; aconitate hydratase 2 / 2-methylisocitrate dehydratase: O3O_04410.
3. Isocitrate => 2-Oxoglutarate. Isocitrate + NADP+ <=> Oxalosuccinate + NADPH + H+ (R01899, EC 1.1.1.42). Catalysed by isocitrate dehydrogenase: O3O_10740. Then: Oxalosuccinate <=> 2-Oxoglutarate + CO2 (R00268, EC 1.1.1.42). Catalysed by isocitrate dehydrogenase: O3O_10740. Alternatively: Isocitrate + NADP+ <=> 2-Oxoglutarate + CO2 + NADPH + H+ (R00267, EC 1.1.1.42). Catalysed by isocitrate dehydrogenase: O3O_10740.
4. 2-Oxoglutarate + Enzyme N6-(lipoyl)lysine => [Dihydrolipoyllysine-residue succinyltransferase] S-succinyldihydrolipoyllysine. 2-Oxoglutarate + Thiamin diphosphate <=> 3-Carboxy-1-hydroxypropyl-ThPP + CO2 (R00621, EC 1.2.4.2). Catalysed by 2-oxoglutarate dehydrogenase E1 component: sucA (O3O_07275). Then: 3-Carboxy-1-hydroxypropyl-ThPP + Enzyme N6-(lipoyl)lysine <=> [Dihydrolipoyllysine-residue succinyltransferase] S-succinyldihydrolipoyllysine + Thiamin diphosphate (R03316, EC 1.2.4.2). Catalysed by 2-oxoglutarate dehydrogenase E1 component: sucA. Alternatively: 2-Oxoglutarate + Enzyme N6-(lipoyl)lysine <=> [Dihydrolipoyllysine-residue succinyltransferase] S-succinyldihydrolipoyllysine + CO2 (R01700, EC 1.2.4.2). Catalysed by 2-oxoglutarate dehydrogenase E1 component: sucA.
5. [Dihydrolipoyllysine-residue succinyltransferase] S-succinyldihydrolipoyllysine <=> Succinyl-CoA + Enzyme N6-(dihydrolipoyl)lysine. Succinyl-CoA + Enzyme N6-(dihydrolipoyl)lysine <=> CoA + [Dihydrolipoyllysine-residue succinyltransferase] S-succinyldihydrolipoyllysine (R02570, EC 2.3.1.61). Catalysed by 2-oxoglutarate dehydrogenase E2 component (dihydrolipoamide succinyltransferase): O3O_07280.
6. Enzyme N6-(dihydrolipoyl)lysine <=> Enzyme N6-(lipoyl)lysine. Enzyme N6-(dihydrolipoyl)lysine + NAD+ <=> Enzyme N6-(lipoyl)lysine + NADH + H+ (R07618, EC 1.8.1.4). Catalysed by dihydrolipoyl dehydrogenase: O3O_04400.
7. Succinyl-CoA <=> Succinate. ATP + Succinate + CoA <=> ADP + Orthophosphate + Succinyl-CoA (R00405, EC 6.2.1.5). Catalysed by succinyl-CoA synthetase alpha subunit: O3O_07290; succinyl-CoA synthetase beta subunit: sucC (O3O_07285).
8. Succinate <=> Fumarate. Quinone + Succinate <=> Hydroquinone + Fumarate (R02164, EC 1.3.5.1). Catalysed by succinate dehydrogenase flavoprotein subunit: sdhA (O3O_07265); succinate dehydrogenase iron-sulfur subunit: sdhB (O3O_07270); succinate dehydrogenase cytochrome b subunit: sdhC (O3O_07255); succinate dehydrogenase membrane anchor subunit: sdhD (O3O_07260); succinate dehydrogenase flavoprotein subunit: O3O_02525; succinate dehydrogenase iron-sulfur subunit: O3O_02520; succinate dehydrogenase subunit C: O3O_02515; succinate dehydrogenase subunit D: O3O_02510.
9. Fumarate <=> (S)-Malate. (S)-Malate <=> Fumarate + H2O (R01082, EC 4.2.1.2). Catalysed by fumarate hydratase D: O3O_13775; fumarate hydratase, class I: O3O_13460, O3O_02095; fumarate hydratase, class II: fumC (O3O_13455); fumarate hydratase E: O3O_20850.
10. (S)-Malate => Oxaloacetate. (S)-Malate + NAD+ <=> Oxaloacetate + NADH + H+ (R00342, EC 1.1.1.37). Catalysed by malate dehydrogenase: O3O_22860. Alternatively: (S)-Malate + Quinone <=> Oxaloacetate + Hydroquinone (R00361, EC 1.1.5.4). Catalysed by malate dehydrogenase (quinone): O3O_17240.

## Pyruvate oxidation, pyruvate => acetyl-CoA (module M00307, complete in this genome)
1. Pyruvate + Thiamin diphosphate => 2-(alpha-Hydroxyethyl)thiamine diphosphate. Pyruvate + Thiamin diphosphate <=> 2-(alpha-Hydroxyethyl)thiamine diphosphate + CO2 (R00014, EC 1.2.4.1). Catalysed by pyruvate dehydrogenase E1 component: aceE (O3O_04390).
2. 2-(alpha-Hydroxyethyl)thiamine diphosphate + Enzyme N6-(lipoyl)lysine <=> [Dihydrolipoyllysine-residue acetyltransferase] S-acetyldihydrolipoyllysine + Thiamin diphosphate (R03270, EC 1.2.4.1). Catalysed by pyruvate dehydrogenase E1 component: aceE.
3. [Dihydrolipoyllysine-residue acetyltransferase] S-acetyldihydrolipoyllysine <=> Acetyl-CoA + Enzyme N6-(dihydrolipoyl)lysine. Acetyl-CoA + Enzyme N6-(dihydrolipoyl)lysine <=> CoA + [Dihydrolipoyllysine-residue acetyltransferase] S-acetyldihydrolipoyllysine (R02569, EC 2.3.1.12). Catalysed by pyruvate dehydrogenase E2 component (dihydrolipoyllysine-residue acetyltransferase): aceF (O3O_04395).
- Alternative to steps 1-3: Pyruvate => Acetyl-CoA. Pyruvate + CoA + NAD+ <=> Acetyl-CoA + CO2 + NADH + H+ (R00209, EC 1.2.1.104). Catalysed by pyruvate dehydrogenase E1 component: aceE; dihydrolipoyl dehydrogenase: O3O_04400; pyruvate dehydrogenase E2 component (dihydrolipoyllysine-residue acetyltransferase): aceF. Alternatively: 2 Reduced ferredoxin + Acetyl-CoA + CO2 + 2 H+ <=> 2 Oxidized ferredoxin + Pyruvate + CoA (R01196, EC 1.2.7.1). Catalysed by pyruvate-ferredoxin/flavodoxin oxidoreductase: O3O_12045. Alternatively: Pyruvate + CoA + Oxidized flavodoxin <=> Acetyl-CoA + CO2 + Reduced flavodoxin (R10866, EC 1.2.8.1). Catalysed by pyruvate-ferredoxin/flavodoxin oxidoreductase: O3O_12045.
4. Enzyme N6-(dihydrolipoyl)lysine <=> Enzyme N6-(lipoyl)lysine. Reaction R07618 (O3O_04400), as in step 6 of module M00009.

## Further reactions
- Oxaloacetate => Phosphoenolpyruvate. ATP + Oxaloacetate <=> ADP + Phosphoenolpyruvate + CO2 (R00341, EC 4.1.1.49). Catalysed by phosphoenolpyruvate carboxykinase (ATP): O3O_23595.

## Compounds on the reference map, across all species
Pyruvate; Acetyl-CoA; 2-Oxoglutarate; Oxaloacetate; Succinate; Thiamin diphosphate; Phosphoenolpyruvate; Succinyl-CoA; Fumarate; (S)-Malate; Citrate; Isocitrate; cis-Aconitate; 2-(alpha-Hydroxyethyl)thiamine diphosphate; Oxalosuccinate; 3-Carboxy-1-hydroxypropyl-ThPP; Enzyme N6-(lipoyl)lysine; Enzyme N6-(dihydrolipoyl)lysine; [Dihydrolipoyllysine-residue succinyltransferase] S-succinyldihydrolipoyllysine; [Dihydrolipoyllysine-residue acetyltransferase] S-acetyldihydrolipoyllysine

## Modules complete in this genome
- Citrate cycle, first carbon oxidation, oxaloacetate => 2-oxoglutarate (M00010)
- Citrate cycle, second carbon oxidation, 2-oxoglutarate => oxaloacetate (M00011)
- Gluconeogenesis, oxaloacetate => fructose-6P (M00003)
- Citrate cycle (TCA cycle, Krebs cycle) (M00009)
- Pyruvate oxidation, pyruvate => acetyl-CoA (M00307)
- Methylcitrate cycle (M00982)

## Related pathways
- Glycolysis / Gluconeogenesis; Ascorbate and aldarate metabolism; Fatty acid biosynthesis; Fatty acid degradation; Oxidative phosphorylation; Arginine biosynthesis; Alanine, aspartate and glutamate metabolism; Valine, leucine and isoleucine degradation; Tyrosine metabolism; D-Amino acid metabolism; Glyoxylate and dicarboxylate metabolism
